Citric acid cycle in Staphylococcus xylosus DMB3-Bh1
Subsystem of AGORA 1.03 Staphylococcus xylosus DMB3-Bh1, a genome-scale metabolic model of Staphylococcus xylosus DMB3-Bh1. It holds 23 reactions and 20 genes.

reaction | equation | compartment | EC | gene rule | PMID
ACONT: Aconitase | Citrate <-> Isocitrate | cytosol | 4.2.1.3 | unknown genes and g.245259.CDS.1493 and unknown gene | -
ACONTb: aconitase (half-reaction B, Isocitrate hydro-lyase) | cis-Aconitate + H2O <-> Isocitrate | cytosol | 4.2.1.3 | unknown gene and g.245259.CDS.1493 | -
ACONTa: aconitase (half-reaction A, Citrate hydro-lyase) | Citrate <-> cis-Aconitate + H2O | cytosol | 4.2.1.3 | unknown gene and g.245259.CDS.1493 | -
OAASr: Oxaloacetate synthase, reversible | Citrate + CoA + H+ <-> Acetyl-CoA + H2O + Oxaloacetate | cytosol | - | g.245259.CDS.1909 or g.245259.CDS.639 | -
MDH: Malate Dehydrogenase | (S)-malate(2-) + NAD+ <-> H+ + NADH + Oxaloacetate | cytosol | 1.1.1.299, 1.1.1.37 | g.245259.CDS.2129 or g.245259.CDS.2129 | -
OAACLi: ITP oxaloacetate carboxy lyase adding ITP phosphoenolpyruvate forming, irreversible | ITP(3-) + Oxaloacetate -> CO2 + IDP(3-) + Phosphoenolpyruvate | cytosol | - | g.245259.CDS.1404 | -
PPCKr: phosphoenolpyruvate carboxykinase | ATP + Oxaloacetate <-> ADP + CO2 + Phosphoenolpyruvate | cytosol | - | g.245259.CDS.1887 | -
SUCD4: succinate dehyrdogenase | FADH2 + Ubiquinone-8 <-> FAD + Ubiquinol-8 | cytosol | - | (g.245259.CDS.1488 and g.245259.CDS.1219) or g.245259.CDS.1116 | -
3CARLPDH: 3-Carboxy-1-hydroxypropyl-ThPP:lipoamide | 3-Carboxy-1-hydroxypropyl-ThPP + lipoamide <-> S-Succinyldihydrolipoamide + Thiamine diphosphate | cytosol | - | g.245259.CDS.1901 | -
r0163c: 2-oxoglutarate dehydrogenase | 2-Oxoglutarate + H+ + Thiamine diphosphate -> 3-Carboxy-1-hydroxypropyl-ThPP + CO2 | cytosol | - | g.245259.CDS.1901 | -
FRD2: fumarate reductase | Fumarate + Menaquinol 8 -> Menaquinone 8 + Succinate | cytosol | - | g.245259.CDS.1219 or unknown genes and g.245259.CDS.1116 and unknown gene) or (g.245259.CDS.1488 and g.245259.CDS.1219) | -
MDH3: Malate dehydrogenase (menaquinone 8 as acceptor) | (S)-malate(2-) + Menaquinone 8 -> Menaquinol 8 + Oxaloacetate | cytosol | - | g.245259.CDS.580 or g.245259.CDS.423 | -
SUCD1: succinate dehydrogenase | FAD + Succinate <-> FADH2 + Fumarate | cytosol | 1.3.5.1 | (g.245259.CDS.1219 and g.245259.CDS.1116 and g.245259.CDS.1488) or g.245259.CDS.2190 | -
FRD3: fumarate reductase | 2-Demethylmenaquinol 8 + Fumarate -> 2-Demethylmenaquinone 8 + Succinate | cytosol | 1.3.99.1 | g.245259.CDS.1219 or unknown genes and g.245259.CDS.1116 and unknown genes or (g.245259.CDS.1488 and g.245259.CDS.1219) | -
SUCDi: succinate dehydrogenase (irreversible) | Ubiquinone-8 + Succinate -> Fumarate + Ubiquinol-8 | cytosol | - | g.245259.CDS.1219 or unknown genes and g.245259.CDS.1116 and unknown gene) or (g.245259.CDS.1219 and g.245259.CDS.1488) | -
FRD7: fumarate reductase | Fumarate + Ubiquinol-8 -> Ubiquinone-8 + Succinate | cytosol | - | - | -
SUCOAS: succinyl-CoA synthetase (ADP-forming) | ATP + CoA + Succinate <-> ADP + phosphate + Succinyl-CoA | cytosol | 6.2.1.5 | g.245259.CDS.1505 and g.245259.CDS.1860 | -
OOR2r: 2-oxoglutarate synthase (rev) | CO2 + Reduced ferredoxin + Succinyl-CoA <-> 2-Oxoglutarate + CoA + Oxidized ferredoxin + H+ | cytosol | - | g.245259.CDS.1721 or g.245259.CDS.1605 | -
r0556ci: succinyl-CoA:enzyme N6-(dihydrolipoyl)lysine S-succinyltransferase, irreversible | dihydrolipoamide + Succinyl-CoA -> S-Succinyldihydrolipoamide + CoA | cytosol | - | g.245259.CDS.1384 | -
FUM: Fumarase | Fumarate + H2O <-> (S)-malate(2-) | cytosol | 4.2.1.2 | g.245259.CDS.395 | -
MALFADOi: (S)-Malate:FAD oxidoreductase, irreversible | FAD + (S)-malate(2-) -> FADH2 + Oxaloacetate | cytosol | - | g.245259.CDS.423 or g.245259.CDS.580 | -
MDH2: Malate dehydrogenase (ubiquinone 8 as acceptor) | (S)-malate(2-) + Ubiquinone-8 -> Oxaloacetate + Ubiquinol-8 | cytosol | - | g.245259.CDS.580 or g.245259.CDS.423 | -
ME1: malic enzyme (NAD) | (S)-malate(2-) + NAD+ -> CO2 + NADH + pyruvate | cytosol | 1.1.1.38, 1.1.1.39 | g.245259.CDS.2128 | -